De Novo Triacylglycerol Biosynthesis TG(18:2(9Z,12Z)/22:6(4Z,7Z,10Z,13Z,16Z,19Z)/18:3(9Z,12Z,15Z)) (SMP0024418, PW025293)

Organism: Homo sapiens
Category: Metabolite Pathway / Metabolic

Description:
A triglyceride (TG, triacylglycerol, TAG, or triacylglyceride) is an ester derived from glycerol and three fatty acids. Triglycerides are the main constituents of body fat in humans and other animals, as well as vegetable fat. They are also present in the blood to enable the bidirectional transference of adipose fat and blood glucose from the liver, and are a major component of human skin oils. (Wikipedia) De novo biosynthesis of triglycerides is also known as the phosphatidic acid pathway, and it is mainly associated with the liver and adipose tissue. All membrane-localized enzymes are coloured dark green in the image. First, dihydroxyacetone phosphate (or glycerone phosphate) from glycolysis is used by the cytosolic enzyme glycerol-3-phosphate dehydrogenase [NAD(+)] to synthesize sn-glycerol 3-phosphate. Second, the mitochondrial outer membrane enzyme glycerol-3-phosphate acyltransferase esterifies an acyl-group to the sn-1 position of sn-glycerol 3-phosphate to form 1-acyl-sn-glycerol 3-phosphate (lysophosphatidic acid or LPA). The next three steps are localized to the endoplasmic reticulum membrane. The enzyme 1-acyl-sn-glycerol-3-phosphate acyltransferase converts LPA into phosphatidic acid (1,2-diacyl-sn-glycerol 3-phosphate) by esterifying an acyl-group to the sn-2 position of the glycerol backbone. Next, magnesium-dependent phosphatidate phosphatase catalyzes the conversion of phosphatidic acid into diacylglycerol. Last, the enzyme diacylglycerol O-acyltransferase synthesizes triacylglycerol from diacylglycerol and a fatty acyl-CoA.

Proteins:
Glycerol-3-phosphate acyltransferase 1, mitochondrial (GPAM, Q9HCL2); Glycerol-3-phosphate dehydrogenase [NAD(+)], cytoplasmic (GPD1, P21695); 1-acyl-sn-glycerol-3-phosphate acyltransferase alpha (AGPAT1, Q99943); Diacylglycerol O-acyltransferase 1 (DGAT1, O75907); Phosphatidate phosphatase LPIN1 (LPIN1, Q14693)

Metabolites:
Coenzyme A; DG(18:2(9Z,12Z)/22:6(4Z,7Z,10Z,13Z,16Z,19Z)/0:0); Dihydroxyacetone phosphate; Docosahexaenoyl-CoA; Glycerol 3-phosphate; Hydrogen Ion; LPA(18:2(9Z,12Z)/0:0); Linoleoyl-CoA; NAD; NADH; PA(18:2(9Z,12Z)/22:6(4Z,7Z,10Z,13Z,16Z,19Z)); Phosphate; TG(18:2(9Z,12Z)/22:6(4Z,7Z,10Z,13Z,16Z,19Z)/18:3(9Z,12Z,15Z)); Water; alpha-Linolenoyl-CoA

Reactions:
1. NADH + Dihydroxyacetone phosphate + Hydrogen Ion => NAD + Glycerol 3-phosphate; catalyst: Glycerol-3-phosphate dehydrogenase [NAD(+)], cytoplasmic (GPD1)
2. Linoleoyl-CoA + Glycerol 3-phosphate => Coenzyme A + LPA(18:2(9Z,12Z)/0:0); catalyst: Glycerol-3-phosphate acyltransferase 1, mitochondrial (GPAM)
3. Docosahexaenoyl-CoA + LPA(18:2(9Z,12Z)/0:0) => Coenzyme A + PA(18:2(9Z,12Z)/22:6(4Z,7Z,10Z,13Z,16Z,19Z)); catalyst: 1-acyl-sn-glycerol-3-phosphate acyltransferase alpha (AGPAT1)
4. Water + PA(18:2(9Z,12Z)/22:6(4Z,7Z,10Z,13Z,16Z,19Z)) => Phosphate + DG(18:2(9Z,12Z)/22:6(4Z,7Z,10Z,13Z,16Z,19Z)/0:0); catalyst: Phosphatidate phosphatase LPIN1 (LPIN1)
5. alpha-Linolenoyl-CoA + DG(18:2(9Z,12Z)/22:6(4Z,7Z,10Z,13Z,16Z,19Z)/0:0) => Coenzyme A + TG(18:2(9Z,12Z)/22:6(4Z,7Z,10Z,13Z,16Z,19Z)/18:3(9Z,12Z,15Z)); catalyst: Diacylglycerol O-acyltransferase 1 (DGAT1)

Linked pathways:
Glycolysis via Dihydroxyacetone phosphate

References:
PMID 18238778, PMID 21873652, PMID 16214399, PMID 8944226, PMID 24549054, PMID 7772607, PMID 14702039, PMID 17974005